One subsystem of tarmodel_candida (hongzhonglu/AlphaGEM), a genome-scale metabolic model of an organism or community that the file does not name: 8 reactions and 10 genes.
The model file names no subsystems; reactions are grouped by the subsystem or pathway that their identifiers have in BiGG, VMH, KEGG or MetaCyc, so a group may be only a fragment of its pathway.

1. adenosine monophosphate deaminase, EC 3.5.4.6
   H2O + H+ + AMP => ammonium + IMP  (cytosol)
   Genes: Q5AHA6

2. adenylate kinase (GTP), EC 2.7.4.10
   AMP + GTP <=> ADP + GDP  (mitochondrion)
   Genes: A0A1D8PQH7

3. nucleoside diphosphatase, EC 3.6.1.42
   H2O + UDP => H+ + phosphate + UMP  (Golgi apparatus)
   Genes: Q8TGH6

4. nucleoside diphosphatase, EC 3.6.1.5
   H2O + IDP => H+ + phosphate + IMP  (cytosol)
   Genes: Q5A1A4

5. nucleoside diphosphate kinase, EC 2.7.4.6
   dIDP + ATP <=> ADP + dITP  (cytosol)
   Genes: Q5AG68

6. sulfate adenylyltransferase, EC 2.7.7.4
   sulphate + H+ + ATP => diphosphate + 5'-adenylyl sulfate  (cytosol)
   Genes: Q9Y872
   Evidence: PMID 197388

7. thioredoxin reductase (NADPH), EC 1.8.1.7, 1.8.1.9
   TRX1 disulphide + NADPH => TRX1 + NADP(+)  (mitochondrion)
   Genes: (Q5A1M0 and Q5AG89) or (Q5A1M0 and Q59NQ5)
   Evidence: PMID 15701801
   Note: alternative MetaNetX ID MNXR137353 (PR #220) | model.S(606,797) curated (PR #222)

8. UMP kinase, EC 2.7.4.14
   ATP + UMP => ADP + UDP  (nucleus)
   Genes: A0A1D8PQH7 or Q59KZ3

Subsystem: Nucleotides